A KEGG organism pathway
Organism: Caulobacter sp. NIBR1757 (Prokaryotes > Bacteria > Alphaproteobacteria > Caulobacter)
Derived from the reference map by orthology, which does not show that the pathway is active here.
Only part of this genome's gene assignments is listed here.

Genes:
  icd (AMEJIAPC_01852): isocitrate dehydrogenase [K00031; EC 1.1.1.42]
  ccl (AMEJIAPC_01159): hydroxymethylglutaryl-CoA lyase [K01640; EC 4.1.3.4]
  smtB_2 (AMEJIAPC_02250): alpha-methylacyl-CoA racemase [K01796; EC 5.1.99.4]
  lcfB_1 (AMEJIAPC_00523): long-chain-fatty-acid---CoA ligase [K01897; EC 6.2.1.3]
  lcfB_3 (AMEJIAPC_01244): long-chain-fatty-acid---CoA ligase [K01897; EC 6.2.1.3]
  nudC (AMEJIAPC_00998): NAD+ diphosphatase [K03426; EC 3.6.1.22]
  katE (AMEJIAPC_01441): catalase [K03781; EC 1.11.1.6]
  sodB (AMEJIAPC_04169): superoxide dismutase, Fe-Mn family [K04564; EC 1.15.1.1]
  sodC (AMEJIAPC_01504): superoxide dismutase, Cu-Zn family [K04565; EC 1.15.1.1]

Name of this pathway: Peroxisome - Caulobacter sp. NIBR1757
KEGG pathway caub04146
Class: Cellular Processes > Transport and catabolism

Peroxisomes are essential organelles that play a key role in redox signalling and lipid homeostasis. They contribute to many crucial metabolic processes such as fatty acid oxidation, biosynthesis of ether lipids and free radical detoxification. The biogenesis of peroxisomes starts with the early peroxins PEX3, PEX16 and PEX19 and proceeds via several steps. The import of membrane proteins into peroxisomes needs PEX19 for recognition, targeting and insertion via docking at PEX3. Matrix proteins in the cytosol are recognized by peroxisomal targeting signals (PTS) and transported to the docking complex at the peroxisomal membrane. Peroxisomes' deficiencies lead to severe and often fatal inherited peroxisomal disorders (PD). PDs are usually classified in two groups. The first group is disorders of peroxisome biogenesis which include Zellweger syndrome, and the second group is single peroxisomal enzyme deficiencies.
